163_or_mb1_mdr_rdr_dp_mb2_lib_bz_fix (JorgeAEP/JorgeEspejel_MasterThesis): Alternate Carbon and Nitrogen source, D Amino acids Metabolism
Organism: an organism or community that the file does not name
8 reactions and 4 genes.
The model file names no subsystems; reactions are grouped by the subsystem or pathway that their identifiers have in BiGG, VMH, KEGG or MetaCyc, so a group may be only a fragment of its pathway.

reaction | equation | compartment | EC | gene rule | PMID
D Amino acid dehydrogenase  val D | FAD + H2O + D Valine -> 3-Methyl-2-oxobutanoate + FADH2 + Ammonium | cytosol | - | PLDIME_02344 or PLDIME_02577 or PLDIME_03310 | -
D Amino acid dehydrogenase  arg D | FAD + H2O + D-Arginine -> FADH2 + Ammonium + 2-Oxoarginine | cytosol | - | PLDIME_02344 or PLDIME_02577 or PLDIME_03310 | -
D Amino acid dehydrogenase  D met | FAD + H2O + D-Methionine -> FADH2 + Ammonium + 2-keto-4-methylthiobutyrate | cytosol | - | PLDIME_02344 or PLDIME_02577 or PLDIME_03310 | -
D Amino acid dehydrogenase  orn D | FAD + H2O + D-Ornithine -> FADH2 + Ammonium + 5-Amino-2-oxopentanoate | cytosol | - | PLDIME_02344 or PLDIME_02577 or PLDIME_03310 | -
D Amino acid dehydrogenase  pro D | FAD + D-Proline -> FADH2 + H+ + 1-Pyrroline-2-carboxylate | cytosol | - | PLDIME_02344 or PLDIME_02577 or PLDIME_03310 | -
Delta1 piperideine 2 carboxylate reductase | 1-Pyrroline-2-carboxylate + 2 H+ + NADPH -> NADP+ + L-Proline | cytosol | - | PLDIME_04831 | -
D Amino acid dehydrogenase  ser D | FAD + H2O + D-Serine -> FADH2 + Hydroxypyruvate + Ammonium | cytosol | - | PLDIME_02344 or PLDIME_02577 | -
Cysteine racemase | L-Cysteine <-> D-Cysteine | cytosol | - | - | -

Genes: PLDIME_04831, PLDIME_02344, PLDIME_02577, PLDIME_03310